Microbial metabolism in diverse environments - Desulfolutivibrio sulfoxidireducens
KEGG pathway dsx01120
Organism: Desulfolutivibrio sulfoxidireducens (Prokaryotes > Bacteria > Thermodesulfobacteriota > Desulfolutivibrio)
Genes are placed on KEGG's reference pathway by orthology. The organism may not use every step.
Class: Pathway map

Pentose phosphate pathway, non-oxidative phase, fructose-6P => ribose-5P (module M00007, complete in this genome):
1. D-Fructose 6-phosphate + D-Glyceraldehyde 3-phosphate <=> D-Erythrose 4-phosphate + D-Xylulose 5-phosphate (R01067, EC 2.2.1.1). Catalysed by transketolase: tkt (GD604_12785).
2. D-Erythrose 4-phosphate + D-Fructose 6-phosphate <=> Sedoheptulose 7-phosphate + D-Glyceraldehyde 3-phosphate. Sedoheptulose 7-phosphate + D-Glyceraldehyde 3-phosphate <=> D-Erythrose 4-phosphate + D-Fructose 6-phosphate (R08575, EC 2.2.1.2). Catalysed by transaldolase: fsa (GD604_09125).
3. Sedoheptulose 7-phosphate + D-Glyceraldehyde 3-phosphate <=> D-Ribose 5-phosphate + D-Xylulose 5-phosphate (R01641, EC 2.2.1.1). Catalysed by transketolase: tkt.
4. D-Xylulose 5-phosphate <=> D-Ribulose 5-phosphate. D-Ribulose 5-phosphate <=> D-Xylulose 5-phosphate (R01529, EC 5.1.3.1). Catalysed by ribulose-phosphate 3-epimerase: rpe (GD604_17360).
5. D-Ribulose 5-phosphate <=> D-Ribose 5-phosphate. D-Ribose 5-phosphate <=> D-Ribulose 5-phosphate (R01056, EC 5.3.1.6). Catalysed by ribose 5-phosphate isomerase B: rpiB (GD604_12780).

Dissimilatory sulfate reduction, sulfate => H2S (module M00596, complete in this genome):
1. Sulfate <=> Adenylyl sulfate. ATP + Sulfate <=> Diphosphate + Adenylyl sulfate (R00529, EC 2.7.7.4). Catalysed by sulfate adenylyltransferase: cysC (GD604_04850), sat (GD604_18170).
2. Adenylyl sulfate <=> Sulfite. AMP + Sulfite + FAD <=> Adenylyl sulfate + FADH2 (R08553, EC 1.8.99.2). Catalysed by adenylylsulfate reductase, subunit A: GD604_03190; adenylylsulfate reductase, subunit B: aprB (GD604_03185).
3. Sulfite <=> Protein-trisulfide. Protein-trisulfide + NAD+ + 3 H2O <=> Protein dithiol + Sulfite + NADH + H+ (R00861, EC 1.8.1.22). Catalysed by dissimilatory sulfite reductase alpha subunit: dsrA (GD604_02670); dissimilatory sulfite reductase beta subunit: dsrB (GD604_02675).
4. Protein-trisulfide <=> Hydrogen sulfide. Hydrogen sulfide + Protein dithiol + 2 p-Benzoquinone <=> Protein-trisulfide + 2 Hydroquinone (R13227, EC 1.8.5.10). Catalysed by [DsrC]-trisulfide reductase subunit M: GD604_17150; [DsrC]-trisulfide reductase subunit K: GD604_17155; [DsrC]-trisulfide reductase subunit O: GD604_17165; [DsrC]-trisulfide reductase subunit P: GD604_17170.

Phosphate acetyltransferase-acetate kinase pathway, acetyl-CoA => acetate (module M00579, complete in this genome):
1. Acetyl-CoA <=> Acetyl phosphate. Acetyl-CoA + Orthophosphate <=> CoA + Acetyl phosphate (R00230, EC 2.3.1.8). Catalysed by phosphate acetyltransferase: GD604_07130.
2. Acetyl phosphate <=> Acetate. ATP + Acetate <=> ADP + Acetyl phosphate (R00315, EC 2.7.2.1). Catalysed by acetate kinase: GD604_07135.

Reductive pentose phosphate cycle (Calvin cycle) (module M00165, partly present):
1. CO2 + D-Ribulose 1,5-bisphosphate <=> 3-Phospho-D-glycerate. Reaction R00024. No gene is listed for this step.
2. 3-Phospho-D-glycerate <=> 3-Phospho-D-glyceroyl phosphate. ATP + 3-Phospho-D-glycerate <=> ADP + 3-Phospho-D-glyceroyl phosphate (R01512, EC 2.7.2.3). Catalysed by phosphoglycerate kinase: pgk (GD604_09870).
3. 3-Phospho-D-glyceroyl phosphate <=> D-Glyceraldehyde 3-phosphate. D-Glyceraldehyde 3-phosphate + Orthophosphate + NAD+ <=> 3-Phospho-D-glyceroyl phosphate + NADH + H+ (R01061, EC 1.2.1.12). Catalysed by glyceraldehyde 3-phosphate dehydrogenase (phosphorylating): gap (GD604_15175), gap (GD604_16335).
4. D-Glyceraldehyde 3-phosphate <=> Glycerone phosphate (R01015, EC 5.3.1.1). Catalysed by triosephosphate isomerase (TIM): GD604_09865.
5. D-Glyceraldehyde 3-phosphate + Glycerone phosphate <=> D-Fructose 1,6-bisphosphate. D-Fructose 1,6-bisphosphate <=> Glycerone phosphate + D-Glyceraldehyde 3-phosphate (R01068, EC 4.1.2.13). Catalysed by fructose-bisphosphate aldolase, class II: GD604_16140; fructose-bisphosphate aldolase, class I: GD604_07020, GD604_18090; fructose-bisphosphate aldolase / 2-amino-3,7-dideoxy-D-threo-hept-6-ulosonate synthase: GD604_03180, GD604_07375.
6. D-Fructose 1,6-bisphosphate <=> D-Fructose 6-phosphate. D-Fructose 1,6-bisphosphate + H2O <=> D-Fructose 6-phosphate + Orthophosphate (R00762, EC 3.1.3.11). Catalysed by fructose-1,6-bisphosphatase II: glpX (GD604_12790); fructose-1,6-bisphosphatase I: GD604_09380.
7. D-Fructose 6-phosphate + D-Glyceraldehyde 3-phosphate <=> D-Erythrose 4-phosphate + D-Xylulose 5-phosphate. Reaction R01067 (tkt), as in step 1 of module M00007.
8. D-Erythrose 4-phosphate + Glycerone phosphate <=> Sedoheptulose 1,7-bisphosphate. Sedoheptulose 1,7-bisphosphate <=> Glycerone phosphate + D-Erythrose 4-phosphate (R01829, EC 4.1.2.13). Catalysed by fructose-bisphosphate aldolase, class II: GD604_16140; fructose-bisphosphate aldolase, class I: GD604_07020, GD604_18090.
9. From the product of step 7: D-Erythrose 4-phosphate + D-Fructose 6-phosphate <=> Sedoheptulose 7-phosphate + D-Glyceraldehyde 3-phosphate. Reaction R08575 (fsa), as in step 2 of module M00007.
10. From the product of step 8: Sedoheptulose 1,7-bisphosphate <=> Sedoheptulose 7-phosphate. Reaction R01845. No gene is listed for this step.
11. Sedoheptulose 7-phosphate + D-Glyceraldehyde 3-phosphate <=> D-Ribose 5-phosphate + D-Xylulose 5-phosphate. Reaction R01641 (tkt), as in step 3 of module M00007.
12. D-Ribose 5-phosphate <=> D-Ribulose 5-phosphate. Reaction R01056 (rpiB), as in step 5 of module M00007.
13. From the product of step 11: D-Xylulose 5-phosphate <=> D-Ribulose 5-phosphate. Reaction R01529 (rpe), as in step 4 of module M00007.
14. D-Ribulose 5-phosphate <=> D-Ribulose 1,5-bisphosphate. Reaction R01523. No gene is listed for this step.

Reductive citrate cycle (Arnon-Buchanan cycle) (module M00173, partly present):
1. Acetyl-CoA <=> Pyruvate. 2 Reduced ferredoxin + Acetyl-CoA + CO2 + 2 H+ <=> 2 Oxidized ferredoxin + Pyruvate + CoA (R01196, EC 1.2.7.1, 1.2.7.11). Catalysed by pyruvate ferredoxin oxidoreductase alpha subunit: porA (GD604_12025); pyruvate ferredoxin oxidoreductase beta subunit: GD604_12020; pyruvate ferredoxin oxidoreductase delta subunit: porD (GD604_12030); pyruvate ferredoxin oxidoreductase gamma subunit: GD604_11675; 2-oxoglutarate/2-oxoacid ferredoxin oxidoreductase subunit alpha: vorB (GD604_07170), GD604_10780, GD604_12815; 2-oxoglutarate/2-oxoacid ferredoxin oxidoreductase subunit beta: GD604_07175, GD604_10785, GD604_12810.
2. Pyruvate <=> Phosphoenolpyruvate. ATP + Pyruvate + H2O <=> AMP + Phosphoenolpyruvate + Orthophosphate (R00199, EC 2.7.9.2). Catalysed by pyruvate, water dikinase: GD604_00715, GD604_01595, GD604_01740, GD604_02400, GD604_09255, ppsA (GD604_10715), GD604_16300.
3. Phosphoenolpyruvate <=> Oxaloacetate. Reaction R00345. No gene is listed for this step.
- Alternative to steps 2-3: Pyruvate <=> Oxaloacetate. ATP + Pyruvate + HCO3- <=> ADP + Orthophosphate + Oxaloacetate (R00344, EC 6.4.1.1). Catalysed by pyruvate carboxylase: GD604_09260.
4. Oxaloacetate <=> (S)-Malate. Reaction R00342. No gene is listed for this step.
5. (S)-Malate <=> Fumarate. (S)-Malate <=> Fumarate + H2O (R01082, EC 4.2.1.2). Catalysed by fumarate hydratase subunit alpha: GD604_12605; fumarate hydratase subunit beta: GD604_12600.
6. Fumarate <=> Succinate. Quinone + Succinate <=> Hydroquinone + Fumarate (R02164, EC 1.3.5.1). Catalysed by succinate dehydrogenase flavoprotein subunit: GD604_12615; succinate dehydrogenase iron-sulfur subunit: GD604_12610; succinate dehydrogenase subunit C: GD604_12620.
7. Succinate <=> Succinyl-CoA. ATP + Succinate + CoA <=> ADP + Orthophosphate + Succinyl-CoA (R00405, EC 6.2.1.5). Catalysed by succinyl-CoA synthetase alpha subunit: GD604_10795.
8. Succinyl-CoA <=> 2-Oxoglutarate. 2 Reduced ferredoxin + Succinyl-CoA + CO2 + 2 H+ <=> 2 Oxidized ferredoxin + 2-Oxoglutarate + CoA (R01197, EC 1.2.7.11, 1.2.7.3). Catalysed by 2-oxoglutarate/2-oxoacid ferredoxin oxidoreductase subunit alpha: vorB, GD604_10780, GD604_12815; 2-oxoglutarate/2-oxoacid ferredoxin oxidoreductase subunit beta: GD604_07175, GD604_10785, GD604_12810; 2-oxoglutarate ferredoxin oxidoreductase subunit delta: GD604_07165, GD604_10775; 2-oxoglutarate ferredoxin oxidoreductase subunit gamma: GD604_07180, GD604_10790.
9. 2-Oxoglutarate <=> Isocitrate. Isocitrate + NADP+ <=> 2-Oxoglutarate + CO2 + NADPH + H+ (R00267, EC 1.1.1.42). Catalysed by isocitrate dehydrogenase: GD604_07750.
10. Isocitrate <=> cis-Aconitate. Isocitrate <=> cis-Aconitate + H2O (R01900, EC 4.2.1.3). Catalysed by aconitate hydratase: GD604_15365.
11. cis-Aconitate <=> Citrate. Citrate <=> cis-Aconitate + H2O (R01325, EC 4.2.1.3). Catalysed by aconitate hydratase: GD604_15365.
12. Citrate <=> (3S)-Citryl-CoA. Reaction R01322. No gene is listed for this step.
13. (3S)-Citryl-CoA <=> Oxaloacetate + Acetyl-CoA. Reaction R00354. No gene is listed for this step.

Pentose phosphate pathway (Pentose phosphate cycle) (module M00004, partly present):
1. beta-D-Glucose 6-phosphate <=> D-Glucono-1,5-lactone 6-phosphate. Reaction R02736 or R10907. No gene is listed for this step.
2. D-Glucono-1,5-lactone 6-phosphate <=> 6-Phospho-D-gluconate. Reaction R02035. No gene is listed for this step.
3. 6-Phospho-D-gluconate <=> D-Ribulose 5-phosphate. Reaction R01528 or R10221. No gene is listed for this step.
4. D-Ribulose 5-phosphate <=> D-Xylulose 5-phosphate. Reaction R01529 (rpe), as in step 4 of module M00007.
5. From the product of step 3: D-Ribulose 5-phosphate <=> D-Ribose 5-phosphate. Reaction R01056 (rpiB), as in step 5 of module M00007.
6. D-Ribose 5-phosphate + D-Xylulose 5-phosphate <=> Sedoheptulose 7-phosphate + D-Glyceraldehyde 3-phosphate. Reaction R01641 (tkt), as in step 3 of module M00007.
7. Sedoheptulose 7-phosphate + D-Glyceraldehyde 3-phosphate <=> D-Erythrose 4-phosphate + D-Fructose 6-phosphate. Reaction R08575 (fsa), as in step 2 of module M00007.
8. D-Erythrose 4-phosphate + D-Xylulose 5-phosphate <=> D-Fructose 6-phosphate + D-Glyceraldehyde 3-phosphate. Reaction R01067 (tkt), as in step 1 of module M00007.
9. D-Fructose 6-phosphate <=> alpha-D-Glucose 6-phosphate. alpha-D-Glucose 6-phosphate <=> D-Fructose 6-phosphate (R13199, EC 5.3.1.9). Catalysed by glucose-6-phosphate isomerase: GD604_06740.
10. alpha-D-Glucose 6-phosphate <=> beta-D-Glucose 6-phosphate (R02739, EC 5.3.1.9). Catalysed by glucose-6-phosphate isomerase: GD604_06740.

Further reactions:
- Acetyl-CoA <=> Malonyl-CoA. ATP + Acetyl-CoA + HCO3- <=> ADP + Orthophosphate + Malonyl-CoA (R00742, EC 6.4.1.2). Catalysed by acetyl-CoA carboxylase carboxyl transferase subunit alpha: GD604_05600.
- Acetaldehyde <=> Acetyl-CoA. Acetaldehyde + CoA + NAD+ <=> Acetyl-CoA + NADH + H+ (R00228, EC 1.2.1.10). Catalysed by acetaldehyde dehydrogenase / alcohol dehydrogenase: adhE (GD604_01505).
- Oxaloacetate + Acetyl-CoA <=> Citrate. Citrate + CoA <=> Acetyl-CoA + H2O + Oxaloacetate (R00351, EC 2.3.3.1). Catalysed by citrate synthase: GD604_03795, gltA (GD604_04985).
- Isocitrate <=> Oxalosuccinate. Isocitrate + NADP+ <=> Oxalosuccinate + NADPH + H+ (R01899, EC 1.1.1.42). Catalysed by isocitrate dehydrogenase: GD604_07750.
- Oxalosuccinate <=> 2-Oxoglutarate. Oxalosuccinate <=> 2-Oxoglutarate + CO2 (R00268, EC 1.1.1.42). Catalysed by isocitrate dehydrogenase: GD604_07750.
- 2-Oxoglutarate <=> L-Glutamate. L-Glutamate + NADP+ + H2O <=> 2-Oxoglutarate + Ammonia + NADPH + H+ (R00248, EC 1.4.1.13). Catalysed by glutamate synthase (NADPH) large chain: GD604_09925; glutamate synthase (NADPH) small chain: GD604_01445, gltA (GD604_17015).
- 5-Oxopentanoate <=> Glutarate. 5-Oxopentanoate + NAD+ + H2O <=> Glutarate + NADH + H+ (R02401, EC 1.2.1.20). Catalysed by succinate-semialdehyde dehydrogenase / glutarate-semialdehyde dehydrogenase: GD604_15380.
- Delta1-Piperideine-2-carboxylate <=> L-Pipecolate. L-Pipecolate + NADP+ <=> Delta1-Piperideine-2-carboxylate + NADPH + H+ (R02203, EC 1.5.1.1). Catalysed by 1-piperideine-2-carboxylate/1-pyrroline-2-carboxylate reductase [NAD(P)H]: GD604_10005.
- Glycine <=> L-Serine. 5,10-Methylenetetrahydrofolate + Glycine + H2O <=> Tetrahydrofolate + L-Serine (R00945, EC 2.1.2.1). Catalysed by glycine hydroxymethyltransferase: GD604_03405.
- 2-Phospho-D-glycerate <=> Phosphoenolpyruvate. 2-Phospho-D-glycerate <=> Phosphoenolpyruvate + H2O (R00658, EC 4.2.1.11). Catalysed by enolase 1/2/3: GD604_10690.
- Phenylacetic acid <=> Phenylacetyl-CoA. ATP + Phenylacetic acid + CoA <=> AMP + Diphosphate + Phenylacetyl-CoA (R02539, EC 6.2.1.30). Catalysed by phenylacetate-CoA ligase: GD604_02140, GD604_03085, GD604_08810.
- 2-(1,2-Epoxy-1,2-dihydrophenyl)acetyl-CoA <=> 2-Oxepin-2(3H)-ylideneacetyl-CoA (R09837, EC 5.3.3.18). Catalysed by 2-(1,2-epoxy-1,2-dihydrophenyl)acetyl-CoA isomerase: GD604_17810.
- 3-Oxo-5,6-dehydrosuberyl-CoA <=> 5-Carboxy-2-pentenoyl-CoA. 3-Oxo-5,6-dehydrosuberyl-CoA + CoA <=> 5-Carboxy-2-pentenoyl-CoA + Acetyl-CoA (R09839, EC 2.3.1.223). Catalysed by 2-(1,2-epoxy-1,2-dihydrophenyl)acetyl-CoA isomerase: GD604_17810.
- CO2 <=> Formylmethanofuran. Formylmethanofuran + 2 Oxidized ferredoxin + H2O <=> Methanofuran + 2 Reduced ferredoxin + CO2 + 2 H+ (R03015, EC 1.2.7.12). Catalysed by formylmethanofuran dehydrogenase subunit E: GD604_01670, GD604_17460.
- Coenzyme M 7-mercaptoheptanoylthreonine-phosphate heterodisulfide <=> Coenzyme B + Coenzyme M. Coenzyme B + Coenzyme M + 2 Oxidized ferredoxin <=> Coenzyme M 7-mercaptoheptanoylthreonine-phosphate heterodisulfide + 2 Reduced ferredoxin + 2 H+ (R11931, EC 1.8.7.3). Catalysed by heterodisulfide reductase subunit A2: GD604_00995, GD604_05890, GD604_09565, GD604_12440, GD604_12455; heterodisulfide reductase subunit B2: GD604_12430; heterodisulfide reductase subunit C2: GD604_00985, GD604_12435.
- Coenzyme M 7-mercaptoheptanoylthreonine-phosphate heterodisulfide <=> Coenzyme B + Coenzyme M. Coenzyme B + Coenzyme M + 2 Coenzyme F420 + 2 Reduced ferredoxin + 2 H+ <=> Coenzyme M 7-mercaptoheptanoylthreonine-phosphate heterodisulfide + 2 Reduced coenzyme F420 + 2 Oxidized ferredoxin (R11928, EC 1.8.98.4). Catalysed by heterodisulfide reductase subunit A2: GD604_00995, GD604_05890, GD604_09565, GD604_12440, GD604_12455; heterodisulfide reductase subunit B2: GD604_12430; heterodisulfide reductase subunit C2: GD604_00985, GD604_12435.
- Coenzyme M 7-mercaptoheptanoylthreonine-phosphate heterodisulfide <=> Coenzyme B + Coenzyme M. Coenzyme B + Coenzyme M + 2 Reduced ferredoxin + 2 H+ <=> Coenzyme M 7-mercaptoheptanoylthreonine-phosphate heterodisulfide + 2 Oxidized ferredoxin + 2 Hydrogen (R11943, EC 1.8.98.5). Catalysed by heterodisulfide reductase subunit A2: GD604_00995, GD604_05890, GD604_09565, GD604_12440, GD604_12455; heterodisulfide reductase subunit B2: GD604_12430; heterodisulfide reductase subunit C2: GD604_00985, GD604_12435; F420-non-reducing hydrogenase large subunit: GD604_09550; F420-non-reducing hydrogenase iron-sulfur subunit: GD604_01005, GD604_05895, GD604_09560, GD604_12450; F420-non-reducing hydrogenase small subunit: GD604_09555.
- Coenzyme M 7-mercaptoheptanoylthreonine-phosphate heterodisulfide <=> Coenzyme B + Coenzyme M. Coenzyme B + Coenzyme M + 2 Reduced ferredoxin + 2 CO2 + 2 H+ <=> Coenzyme M 7-mercaptoheptanoylthreonine-phosphate heterodisulfide + 2 Oxidized ferredoxin + 2 Formate (R11944, EC 1.8.98.6). Catalysed by heterodisulfide reductase subunit A2: GD604_00995, GD604_05890, GD604_09565, GD604_12440, GD604_12455; heterodisulfide reductase subunit B2: GD604_12430; heterodisulfide reductase subunit C2: GD604_00985, GD604_12435; F420-non-reducing hydrogenase iron-sulfur subunit: GD604_01005, GD604_05895, GD604_09560, GD604_12450.
- Acetate <=> Acetyl-CoA. ATP + Acetate + CoA <=> AMP + Diphosphate + Acetyl-CoA (R00235, EC 6.2.1.1). Catalysed by acetyl-CoA synthetase: acs (GD604_06165), GD604_08605, acs (GD604_10545), GD604_12700.
- CO2 <=> CO. CO + H2O + 2 Oxidized ferredoxin <=> CO2 + 2 Reduced ferredoxin + 2 H+ (R07157, EC 1.2.7.4). Catalysed by anaerobic carbon-monoxide dehydrogenase iron sulfur subunit: GD604_08990; anaerobic carbon-monoxide dehydrogenase catalytic subunit: cooS (GD604_08985).
- 10-Formyltetrahydrofolate <=> 5,10-Methenyltetrahydrofolate. 5,10-Methenyltetrahydrofolate + H2O <=> 10-Formyltetrahydrofolate + H+ (R01655, EC 3.5.4.9). Catalysed by methylenetetrahydrofolate dehydrogenase (NADP+) / methenyltetrahydrofolate cyclohydrolase: folD (GD604_10695).
- 5,10-Methenyltetrahydrofolate <=> 5,10-Methylenetetrahydrofolate. 5,10-Methylenetetrahydrofolate + NADP+ <=> 5,10-Methenyltetrahydrofolate + NADPH (R01220, EC 1.5.1.5). Catalysed by methylenetetrahydrofolate dehydrogenase (NADP+) / methenyltetrahydrofolate cyclohydrolase: folD.
- 5,10-Methylenetetrahydrofolate <=> 5-Methyltetrahydrofolate. 5-Methyltetrahydrofolate + NAD+ <=> 5,10-Methylenetetrahydrofolate + NADH + H+ (R07168, EC 1.5.1.54). Catalysed by methylenetetrahydrofolate reductase (NADH): metF (GD604_11045).
- (2R)-O-Phospho-3-sulfolactate <=> (2R)-3-Sulfolactate. (2R)-O-Phospho-3-sulfolactate + H2O <=> (2R)-3-Sulfolactate + Orthophosphate (R05789, EC 3.1.3.71). Catalysed by 2-phosphosulfolactate phosphatase: GD604_17645.
- D-Glyceraldehyde <=> D-Glycerate. D-Glyceraldehyde + H2O + Oxidized ferredoxin <=> D-Glycerate + H+ + Reduced ferredoxin (R08571, EC 1.2.7.5). Catalysed by aldehyde:ferredoxin oxidoreductase: GD604_00685, GD604_05045, GD604_06735, GD604_15600.
- L-Aspartate <=> 4-Phospho-L-aspartate. ATP + L-Aspartate <=> ADP + 4-Phospho-L-aspartate (R00480, EC 2.7.2.4). Catalysed by aspartate kinase: GD604_04930.
- 4-Phospho-L-aspartate <=> L-Aspartate 4-semialdehyde. L-Aspartate 4-semialdehyde + Orthophosphate + NADP+ <=> 4-Phospho-L-aspartate + NADPH + H+ (R02291, EC 1.2.1.11). Catalysed by aspartate-semialdehyde dehydrogenase: GD604_11040.
- D-Fructose 6-phosphate <=> D-Fructose 1,6-bisphosphate. ATP + D-Fructose 6-phosphate <=> ADP + D-Fructose 1,6-bisphosphate (R00756, EC 2.7.1.11). Catalysed by 6-phosphofructokinase 1: GD604_14670, GD604_15660.
- Oxaloacetate <=> Phosphoenolpyruvate. ATP + Oxaloacetate <=> ADP + Phosphoenolpyruvate + CO2 (R00341, EC 4.1.1.49). Catalysed by phosphoenolpyruvate carboxykinase (ATP): GD604_05200.
- (S)-Malate <=> Pyruvate + CO2. (S)-Malate + NADP+ <=> Pyruvate + CO2 + NADPH + H+ (R00216, EC 1.1.1.40). Catalysed by malate dehydrogenase (oxaloacetate-decarboxylating)(NADP+): GD604_12875.
- Adenylyl sulfate <=> 3'-Phosphoadenylyl sulfate. ATP + Adenylyl sulfate <=> ADP + 3'-Phosphoadenylyl sulfate (R00509, EC 2.7.1.25). Catalysed by adenylylsulfate kinase: GD604_11365.
- Methanol <=> 2-(Methylthio)ethanesulfonate. Methanol + Coenzyme M <=> 2-(Methylthio)ethanesulfonate + H2O (R09098, EC 2.1.1.90). Catalysed by methanol---5-hydroxybenzimidazolylcobamide Co-methyltransferase: GD604_09795; methanol corrinoid protein: GD604_09790.
- Hydroxylamine <=> Nitrite. Hydroxylamine + H2O + 4 Ferricytochrome c <=> Nitrite + 4 Ferrocytochrome c + 5 H+ (R10164, EC 1.7.2.6). Catalysed by hydroxylamine dehydrogenase: GD604_02500.
- (Z)-But-2-ene-1,2,3-tricarboxylate <=> (2S,3R)-3-Hydroxybutane-1,2,3-tricarboxylate. (2S,3R)-3-Hydroxybutane-1,2,3-tricarboxylate <=> (Z)-But-2-ene-1,2,3-tricarboxylate + H2O (R04425, EC 4.2.1.99). Catalysed by aconitate hydratase A / 2-methylisocitrate dehydratase: GD604_15365.
- Acetaldehyde <=> Acetate. Acetaldehyde + NAD+ + H2O <=> Acetate + NADH + H+ (R00710, EC 1.2.1.3). Catalysed by aldehyde dehydrogenase (NAD+): GD604_00825.
- Acetate <=> Acetyl-CoA. ATP + Acetate + CoA <=> ADP + Acetyl-CoA + Orthophosphate (R00229, EC 6.2.1.13). Catalysed by acetate---CoA ligase (ADP-forming): GD604_14445.
- Acetylene <=> Ethylene. Acetylene + Reduced ferredoxin + 2 H+ + ATP + H2O <=> Ethylene + Oxidized ferredoxin + ADP + Orthophosphate (R05496, EC 1.18.6.1). Catalysed by nitrogenase molybdenum-iron protein alpha chain: nifD (GD604_13200); nitrogenase iron protein NifH: GD604_12490, nifH (GD604_13185); nitrogenase molybdenum-iron protein beta chain: nifK (GD604_13205).
- Glycolate <=> Glyoxylate. Glycolate + Oxygen <=> Glyoxylate + Hydrogen peroxide (R00475, EC 1.1.3.15). Catalysed by glycolate dehydrogenase FAD-linked subunit: GD604_05675, GD604_14435, GD604_17330; glycolate dehydrogenase iron-sulfur subunit: GD604_14440, GD604_17355.
- Glycolate <=> Glyoxylate. Glycolate + Acceptor <=> Glyoxylate + Reduced acceptor (R00476, EC 1.1.99.14). Catalysed by glycolate dehydrogenase FAD-linked subunit: GD604_05675, GD604_14435, GD604_17330; glycolate dehydrogenase iron-sulfur subunit: GD604_14440, GD604_17355.
- Pyruvate <=> Phosphoenolpyruvate. ATP + Pyruvate <=> ADP + Phosphoenolpyruvate (R00200, EC 2.7.1.40). Catalysed by pyruvate kinase: pyk (GD604_03050).
- Phosphonoacetaldehyde <=> Acetaldehyde. Phosphonoacetaldehyde + H2O <=> Acetaldehyde + Orthophosphate (R00747, EC 3.11.1.1). Catalysed by phosphonoacetaldehyde hydrolase: GD604_09215.
- Pyruvate <=> Acetyl-CoA. Pyruvate + CoA + NAD+ <=> Acetyl-CoA + CO2 + NADH + H+ (R00209, EC 1.2.1.104). Catalysed by dihydrolipoyl dehydrogenase: GD604_11145.
- Succinate semialdehyde <=> Succinate. Succinate semialdehyde + NAD+ + H2O <=> Succinate + NADH + H+ (R00713, EC 1.2.1.16). Catalysed by succinate-semialdehyde dehydrogenase / glutarate-semialdehyde dehydrogenase: GD604_15380.
- Succinate semialdehyde <=> Succinate. Succinate semialdehyde + NADP+ + H2O <=> Succinate + NADPH + H+ (R00714, EC 1.2.1.16, 1.2.1.79). Catalysed by succinate-semialdehyde dehydrogenase / glutarate-semialdehyde dehydrogenase: GD604_15380.
- L-Glutamate <=> L-Glutamine. 2 L-Glutamate + NADP+ <=> L-Glutamine + 2-Oxoglutarate + NADPH + H+ (R00114, EC 1.4.1.13). Catalysed by glutamate synthase (NADPH) large chain: GD604_09925; glutamate synthase (NADPH) small chain: GD604_01445, gltA.
- 2-Oxoglutarate <=> Succinyl-CoA. 2-Oxoglutarate + CoA + NAD+ <=> Succinyl-CoA + CO2 + NADH + H+ (R08549, EC 1.2.1.105). Catalysed by dihydrolipoyl dehydrogenase: GD604_11145.
- L-Glutamate <=> 4-Aminobutanoate. L-Glutamate <=> 4-Aminobutanoate + CO2 (R00261, EC 4.1.1.15). Catalysed by glutamate decarboxylase: GD604_02465.
- L-Glutamate <=> L-Glutamyl-tRNA(Glu). tRNA(Glu) + L-Glutamate + ATP <=> L-Glutamyl-tRNA(Glu) + Diphosphate + AMP (R05578, EC 6.1.1.17). Catalysed by glutamyl-tRNA synthetase: gltX (GD604_03325).
- L-Glutamyl-tRNA(Glu) <=> (S)-4-Amino-5-oxopentanoate. L-Glutamyl-tRNA(Glu) + NADPH + H+ <=> (S)-4-Amino-5-oxopentanoate + tRNA(Glu) + NADP+ (R04109, EC 1.2.1.70). Catalysed by glutamyl-tRNA reductase: GD604_09300.
- (S)-4-Amino-5-oxopentanoate <=> 5-Aminolevulinate. 5-Aminolevulinate <=> (S)-4-Amino-5-oxopentanoate (R02272, EC 5.4.3.8). Catalysed by glutamate-1-semialdehyde 2,1-aminomutase: GD604_01420, hemL (GD604_17945).
- 5-Aminolevulinate <=> Porphobilinogen. 2 5-Aminolevulinate <=> Porphobilinogen + 2 H2O (R00036, EC 4.2.1.24). Catalysed by porphobilinogen synthase: hemB (GD604_02805).
- Porphobilinogen <=> Hydroxymethylbilane. 4 Porphobilinogen + H2O <=> Hydroxymethylbilane + 4 Ammonia (R00084, EC 2.5.1.61). Catalysed by hydroxymethylbilane synthase: hemC (GD604_15650).
- Hydroxymethylbilane <=> Uroporphyrinogen III. Hydroxymethylbilane <=> Uroporphyrinogen III + H2O (R03165, EC 4.2.1.75). Catalysed by uroporphyrinogen III methyltransferase / synthase: cobA (GD604_18035).
- Uroporphyrinogen III <=> Precorrin 2. 2 S-Adenosyl-L-methionine + Uroporphyrinogen III <=> 2 S-Adenosyl-L-homocysteine + Precorrin 2 (R03194, EC 2.1.1.107). Catalysed by uroporphyrinogen III methyltransferase / synthase: cobA.
- 3-Phospho-D-glycerate <=> 3-Phosphonooxypyruvate. 3-Phospho-D-glycerate + NAD+ <=> 3-Phosphonooxypyruvate + NADH + H+ (R01513, EC 1.1.1.95). Catalysed by D-3-phosphoglycerate dehydrogenase / 2-oxoglutarate reductase: GD604_03535, GD604_04355.
- D-Ribose 5-phosphate <=> 5-Phospho-alpha-D-ribose 1-diphosphate. ATP + D-Ribose 5-phosphate <=> AMP + 5-Phospho-alpha-D-ribose 1-diphosphate (R01049, EC 2.7.6.1). Catalysed by ribose-phosphate pyrophosphokinase: prs (GD604_10610).
- Delta1-Piperideine-2-carboxylate <=> L-Pipecolate. L-Pipecolate + NAD+ <=> Delta1-Piperideine-2-carboxylate + NADH + H+ (R02201, EC 1.5.1.1). Catalysed by 1-piperideine-2-carboxylate/1-pyrroline-2-carboxylate reductase [NAD(P)H]: GD604_10005.
- L-Serine <=> O-Acetyl-L-serine. L-Serine + Acetyl-CoA <=> O-Acetyl-L-serine + CoA (R00586, EC 2.3.1.30). Catalysed by serine O-acetyltransferase: GD604_06570.
- Hydrogen sulfide + O-Acetyl-L-serine <=> Acetate + L-Cysteine. O-Acetyl-L-serine + Hydrogen sulfide <=> L-Cysteine + Acetate (R00897, EC 2.5.1.47). Catalysed by cysteine synthase: cysK (GD604_06565).
- L-Serine <=> 5,10-Methylenetetrahydromethanopterin. L-Serine + 5,6,7,8-Tetrahydromethanopterin <=> 5,10-Methylenetetrahydromethanopterin + Glycine + H2O (R09099, EC 2.1.2.1). Catalysed by glycine hydroxymethyltransferase: GD604_03405.
- 2-Phospho-D-glycerate <=> 3-Phospho-D-glycerate (R01518, EC 5.4.2.11, 5.4.2.12). Catalysed by 2,3-bisphosphoglycerate-dependent phosphoglycerate mutase: gpmA (GD604_09670); 2,3-bisphosphoglycerate-independent phosphoglycerate mutase: GD604_08820; 2,3-bisphosphoglycerate-independent phosphoglycerate mutase: apgM (GD604_05825), GD604_10090.
- alpha-D-Glucose 6-phosphate <=> beta-D-Fructose 6-phosphate (R02740, EC 5.3.1.9). Catalysed by glucose-6-phosphate isomerase: GD604_06740.
- 4-Hydroxybenzoate <=> Phenol. 4-Hydroxybenzoate <=> Phenol + CO2 (R01238, EC 4.1.1.61). Catalysed by vanillate/4-hydroxybenzoate decarboxylase subunit C: GD604_14340; flavin prenyltransferase: GD604_08075, GD604_08540; vanillate/4-hydroxybenzoate decarboxylase subunit D: GD604_14345.
- Formate <=> CO2. Formate + NAD+ <=> H+ + CO2 + NADH (R00519, EC 1.17.1.9). Catalysed by formate dehydrogenase major subunit: fdnG (GD604_04790), fdnG (GD604_04865), fdnG (GD604_07655); formate dehydrogenase iron-sulfur subunit: GD604_01115, GD604_02600, GD604_04785, GD604_04860, GD604_07660.
- Formylmethanofuran <=> Formate. Formylmethanofuran + H2O <=> Formate + Methanofuran (R08060, EC 1.2.7.12). Catalysed by formylmethanofuran dehydrogenase subunit E: GD604_01670, GD604_17460.
- Coenzyme F420 <=> Reduced coenzyme F420. Coenzyme F420 + Hydrogen <=> Reduced coenzyme F420 (R03025, EC 1.12.98.1). Catalysed by coenzyme F420 hydrogenase subunit beta: GD604_12470; coenzyme F420 hydrogenase subunit delta: GD604_09545.
- L-Aspartate 4-semialdehyde <=> (2S,4S)-4-Hydroxy-2,3,4,5-tetrahydrodipicolinate. L-Aspartate 4-semialdehyde + Pyruvate <=> (2S,4S)-4-Hydroxy-2,3,4,5-tetrahydrodipicolinate + H2O (R10147, EC 4.3.3.7). Catalysed by 4-hydroxy-tetrahydrodipicolinate synthase: GD604_06445.
- Xanthine <=> Urate. Xanthine + NAD+ + H2O <=> Urate + NADH + H+ (R02103, EC 1.17.1.4). Catalysed by xanthine dehydrogenase molybdenum-binding subunit: GD604_05850; xanthine dehydrogenase YagS FAD-binding subunit: GD604_05855.
- Ammonia <=> L-Glutamine. ATP + L-Glutamate + Ammonia <=> ADP + Orthophosphate + L-Glutamine (R00253, EC 6.3.1.2). Catalysed by glutamine synthetase: GD604_00150, GD604_01185, GD604_16570.
- Dimethyl sulfide <=> Dimethyl sulfoxide. Dimethyl sulfide + Menaquinone + H2O <=> Dimethyl sulfoxide + Menaquinol (R09501, EC 1.8.5.3). Catalysed by anaerobic dimethyl sulfoxide reductase subunit A: GD604_00785; anaerobic dimethyl sulfoxide reductase subunit B: dmsB (GD604_00780).
- 3'-Phosphoadenylyl sulfate <=> Adenylyl sulfate. 3'-Phosphoadenylyl sulfate + H2O <=> Adenylyl sulfate + Orthophosphate (R00508, EC 3.1.3.7). Catalysed by 3'(2'), 5'-bisphosphate nucleotidase: cysQ (GD604_16040); bifunctional oligoribonuclease and PAP phosphatase NrnA: GD604_12355.
- Nitrogen <=> Ammonia. 16 ATP + Nitrogen + 8 Reduced ferredoxin + 8 H+ + 16 H2O <=> 16 Orthophosphate + 16 ADP + 8 Oxidized ferredoxin + 2 Ammonia + Hydrogen (R05185, EC 1.18.6.1). Catalysed by nitrogenase molybdenum-iron protein alpha chain: nifD; nitrogenase iron protein NifH: GD604_12490, nifH; nitrogenase molybdenum-iron protein beta chain: nifK.
- Thiosulfate <=> Hydrogen sulfide. Thiosulfate + Menaquinol <=> Sulfite + Hydrogen sulfide + Menaquinone (R10149, EC 1.8.5.5). Catalysed by thiosulfate reductase / polysulfide reductase chain A: GD604_01660.
- D-Glucose 1-phosphate <=> UDP-glucose. UTP + D-Glucose 1-phosphate <=> Diphosphate + UDP-glucose (R00289, EC 2.7.7.9). Catalysed by UTP--glucose-1-phosphate uridylyltransferase: galU (GD604_12930).
- UDP-glucose <=> UDP-glucuronate. UDP-glucose + H2O + 2 NAD+ <=> UDP-glucuronate + 2 NADH + 2 H+ (R00286, EC 1.1.1.22). Catalysed by UDPglucose 6-dehydrogenase: GD604_04960.
- Trithionate <=> HSO3-. Trithionate + HO- + NAD+ + 2 H2O <=> 3 HSO3- + NADH + H+ (R00295, EC 1.8.1.22). Catalysed by dissimilatory sulfite reductase alpha subunit: dsrA; dissimilatory sulfite reductase beta subunit: dsrB.
- O-Phospho-L-serine <=> L-Serine. O-Phospho-L-serine + H2O <=> L-Serine + Orthophosphate (R00582, EC 3.1.3.3). Catalysed by phosphoserine phosphatase: serB (GD604_13585).
- Ethanol <=> Acetaldehyde. Ethanol + NAD+ <=> Acetaldehyde + NADH + H+ (R00754, EC 1.1.1.1). Catalysed by alcohol dehydrogenase: GD604_05880; acetaldehyde dehydrogenase / alcohol dehydrogenase: adhE.
- D-Fructose 1-phosphate <=> Glycerone phosphate. D-Fructose 1-phosphate <=> Glycerone phosphate + D-Glyceraldehyde (R02568, EC 4.1.2.13). Catalysed by fructose-bisphosphate aldolase, class II: GD604_16140; fructose-bisphosphate aldolase, class I: GD604_07020, GD604_18090; fructose-bisphosphate aldolase / 2-amino-3,7-dideoxy-D-threo-hept-6-ulosonate synthase: GD604_03180, GD604_07375.
- beta-D-Glucose <=> beta-D-Glucose 6-phosphate. ATP + beta-D-Glucose <=> ADP + beta-D-Glucose 6-phosphate (R01600, EC 2.7.1.2). Catalysed by glucokinase: GD604_16055.
- alpha-D-Glucose <=> alpha-D-Glucose 6-phosphate. ATP + alpha-D-Glucose <=> ADP + alpha-D-Glucose 6-phosphate (R01786, EC 2.7.1.2). Catalysed by glucokinase: GD604_16055.
- D-Glucose 1-phosphate <=> alpha-D-Glucose 6-phosphate (R00959, EC 5.4.2.2). Catalysed by phosphoglucomutase: GD604_07640; phosphomannomutase / phosphoglucomutase: GD604_17260.
- Butanal <=> Butanoyl-CoA. Butanal + CoA + NAD+ <=> Butanoyl-CoA + NADH + H+ (R01172, EC 1.2.1.10). Catalysed by acetaldehyde dehydrogenase / alcohol dehydrogenase: adhE.
- Benzoyl phosphate <=> Benzoate. Benzoyl phosphate + H2O <=> Benzoate + Orthophosphate (R01421, EC 3.6.1.7). Catalysed by acylphosphatase: GD604_15260.
- O-Phospho-L-homoserine <=> L-Threonine. O-Phospho-L-homoserine + H2O <=> L-Threonine + Orthophosphate (R01466, EC 4.2.3.1). Catalysed by threonine synthase: thrC (GD604_08440).
- L-Homoserine <=> L-Aspartate 4-semialdehyde. L-Homoserine + NAD+ <=> L-Aspartate 4-semialdehyde + NADH + H+ (R01773, EC 1.1.1.3). Catalysed by homoserine dehydrogenase: GD604_10095.
- L-Homoserine <=> L-Aspartate 4-semialdehyde. L-Homoserine + NADP+ <=> L-Aspartate 4-semialdehyde + NADPH + H+ (R01775, EC 1.1.1.3). Catalysed by homoserine dehydrogenase: GD604_10095.
- L-Homoserine <=> O-Succinyl-L-homoserine. Succinyl-CoA + L-Homoserine <=> CoA + O-Succinyl-L-homoserine (R01777, EC 2.3.1.46). Catalysed by homoserine O-acetyltransferase/O-succinyltransferase: GD604_03805.
- N-Succinyl-LL-2,6-diaminoheptanedioate <=> LL-2,6-Diaminoheptanedioate. N-Succinyl-LL-2,6-diaminoheptanedioate + H2O <=> Succinate + LL-2,6-Diaminoheptanedioate (R02734, EC 3.5.1.18). Catalysed by succinyl-diaminopimelate desuccinylase: GD604_04885.
- LL-2,6-Diaminoheptanedioate <=> meso-2,6-Diaminoheptanedioate (R02735, EC 5.1.1.7). Catalysed by diaminopimelate epimerase: GD604_17180.
- meso-2,6-Diaminoheptanedioate <=> L-Lysine. meso-2,6-Diaminoheptanedioate <=> L-Lysine + CO2 (R00451, EC 4.1.1.20). Catalysed by diaminopimelate decarboxylase: lysA (GD604_07900).
- 2-Carboxy-2,5-dihydro-5-oxofuran-2-acetate <=> 2-Oxo-2,3-dihydrofuran-5-acetate. 2-Carboxy-2,5-dihydro-5-oxofuran-2-acetate <=> 2-Oxo-2,3-dihydrofuran-5-acetate + CO2 (R03470, EC 4.1.1.44). Catalysed by 4-carboxymuconolactone decarboxylase: GD604_07230, GD604_09535.
- D-Allose 6-phosphate <=> D-Allulose 6-phosphate (R09030, EC 5.3.1.6). Catalysed by ribose 5-phosphate isomerase B: rpiB.
- 4-Hydroxyphenylglyoxylate <=> 4-Hydroxybenzaldehyde. 4-Hydroxyphenylglyoxylate <=> 4-Hydroxybenzaldehyde + CO2 (R02672, EC 4.1.1.7). Catalysed by benzoylformate decarboxylase: GD604_11520.
- 2-Aminoethylphosphonate <=> Phosphonoacetaldehyde. 2-Aminoethylphosphonate + Pyruvate <=> Phosphonoacetaldehyde + L-Alanine (R04152, EC 2.6.1.37). Catalysed by 2-aminoethylphosphonate-pyruvate transaminase: GD604_09220.
- 2,3,4,5-Tetrahydrodipicolinate <=> (2S,4S)-4-Hydroxy-2,3,4,5-tetrahydrodipicolinate. 2,3,4,5-Tetrahydrodipicolinate + NAD+ + H2O <=> (2S,4S)-4-Hydroxy-2,3,4,5-tetrahydrodipicolinate + NADH + H+ (R04198, EC 1.17.1.8). Catalysed by 4-hydroxy-tetrahydrodipicolinate reductase: GD604_08785.
- 2,3,4,5-Tetrahydrodipicolinate <=> (2S,4S)-4-Hydroxy-2,3,4,5-tetrahydrodipicolinate. 2,3,4,5-Tetrahydrodipicolinate + NADP+ + H2O <=> (2S,4S)-4-Hydroxy-2,3,4,5-tetrahydrodipicolinate + NADPH + H+ (R04199, EC 1.17.1.8). Catalysed by 4-hydroxy-tetrahydrodipicolinate reductase: GD604_08785.
- N-Succinyl-LL-2,6-diaminoheptanedioate <=> N-Succinyl-2-L-amino-6-oxoheptanedioate. N-Succinyl-LL-2,6-diaminoheptanedioate + 2-Oxoglutarate <=> N-Succinyl-2-L-amino-6-oxoheptanedioate + L-Glutamate (R04475, EC 2.6.1.17). Catalysed by acetylornithine/N-succinyldiaminopimelate aminotransferase: GD604_16110.
- Chloroacetaldehyde <=> Chloroacetic acid. Chloroacetaldehyde + NAD+ + H2O <=> Chloroacetic acid + NADH + H+ (R05286, EC 1.2.1.3). Catalysed by aldehyde dehydrogenase (NAD+): GD604_00825.
- trans-3-Chloro-2-propene-1-ol <=> trans-3-Chloroallyl aldehyde. trans-3-Chloro-2-propene-1-ol + NAD+ <=> trans-3-Chloroallyl aldehyde + NADH + H+ (R05233, EC 1.1.1.1). Catalysed by alcohol dehydrogenase: GD604_05880; acetaldehyde dehydrogenase / alcohol dehydrogenase: adhE.
- trans-3-Chloroallyl aldehyde <=> trans-3-Chloroacrylic acid. trans-3-Chloroallyl aldehyde + H2O <=> trans-3-Chloroacrylic acid + 2 H+ (R05237, EC 1.2.1.3). Catalysed by aldehyde dehydrogenase (NAD+): GD604_00825.
- cis-3-Chloro-2-propene-1-ol <=> cis-3-Chloroallyl aldehyde. cis-3-Chloro-2-propene-1-ol + NAD+ <=> cis-3-Chloroallyl aldehyde + NADH + H+ (R05234, EC 1.1.1.1). Catalysed by alcohol dehydrogenase: GD604_05880; acetaldehyde dehydrogenase / alcohol dehydrogenase: adhE.
- cis-3-Chloroallyl aldehyde <=> cis-3-Chloroacrylic acid. cis-3-Chloroallyl aldehyde + H2O <=> cis-3-Chloroacrylic acid + 2 H+ (R05238, EC 1.2.1.3). Catalysed by aldehyde dehydrogenase (NAD+): GD604_00825.
- 1-Hydroxymethylnaphthalene <=> 1-Naphthaldehyde. 1-Hydroxymethylnaphthalene + NAD+ <=> 1-Naphthaldehyde + NADH + H+ (R06917, EC 1.1.1.1). Catalysed by alcohol dehydrogenase: GD604_05880; acetaldehyde dehydrogenase / alcohol dehydrogenase: adhE.
- (2-Naphthyl)methanol <=> 2-Naphthaldehyde. (2-Naphthyl)methanol + NAD+ <=> 2-Naphthaldehyde + NADH + H+ (R06927, EC 1.1.1.1). Catalysed by alcohol dehydrogenase: GD604_05880; acetaldehyde dehydrogenase / alcohol dehydrogenase: adhE.
- alpha-Oxo-benzeneacetic acid <=> Benzaldehyde. alpha-Oxo-benzeneacetic acid <=> Benzaldehyde + CO2 (R01764, EC 4.1.1.7). Catalysed by benzoylformate decarboxylase: GD604_11520.
- 2,4-Diamino-6-nitrotoluene <=> 2,4-Diamino-6-hydroxylaminotoluene (R08034, EC 1.2.7.1, 1.2.7.4). Catalysed by pyruvate ferredoxin oxidoreductase alpha subunit: porA; pyruvate ferredoxin oxidoreductase beta subunit: GD604_12020; pyruvate ferredoxin oxidoreductase delta subunit: porD; pyruvate ferredoxin oxidoreductase gamma subunit: GD604_11675; anaerobic carbon-monoxide dehydrogenase iron sulfur subunit: GD604_08990; anaerobic carbon-monoxide dehydrogenase catalytic subunit: cooS.
- 2,4-Diamino-6-hydroxylaminotoluene <=> 2,4,6-Triaminotoluene (R08035, EC 1.8.1.22). Catalysed by dissimilatory sulfite reductase alpha subunit: dsrA; dissimilatory sulfite reductase beta subunit: dsrB.
- Gallate <=> 1,2,3-Trihydroxybenzene. Gallate <=> 1,2,3-Trihydroxybenzene + CO2 (R03247, EC 4.1.1.59). Catalysed by gallate decarboxylase subunit C: GD604_08525.

Modules complete in this genome:
- Pentose phosphate pathway, non-oxidative phase, fructose-6P => ribose-5P (M00007)
- Phosphate acetyltransferase-acetate kinase pathway, acetyl-CoA => acetate (M00579)
- Dissimilatory sulfate reduction, sulfate => H2S (M00596)
- Nitrogen fixation, nitrogen => ammonia (M00175)
